One subsystem of Stanieria-Cyanosphaera (paromita98/RECONSTRUCTION-OF-GENOME-SCALE-METABOLIC-MODEL), a genome-scale metabolic model of Stanieria cyanosphaera: 3 reactions.

1. 2-dehydro-3-deoxy-D-galactonate-6-phosphate D-glyceraldehyde-3-phosphate-lyase (pyruvate-forming), EC 4.1.2.55, 4.1.2.14
   2-Dehydro-3-deoxy-D-galactonate 6-phosphate <=> Pyruvate + Glyceraldehyde3-phosphate  (cytosol)
   KEGG R01064; MetaNetX MNXR97220

2. 2-dehydro-3-deoxy-D-gluconate-6-phosphate D-glyceraldehyde-3-phosphate-lyase, EC 4.1.2.55, 4.1.2.14
   2-Keto-3-deoxy-6-phosphogluconate <=> Pyruvate + Glyceraldehyde3-phosphate  (cytosol)
   KEGG R05605; MetaNetX MNXR97897

3. D-4-Hydroxy-2-oxoglutarate glyoxylate-lyase, EC 4.1.2.55, 4.1.2.14
   (2R)-2-hydroxy-4-oxopentanedioate <=> Pyruvate + Glyoxalate  (cytosol)

Subsystem: D-glucosaminate degradation